One subsystem of R. opacus model B (LBLQMM/RhodococcusGSM), a genome-scale metabolic model of an organism or community that the file does not name: 4 reactions and 3 genes.
The model file names no subsystems; reactions are grouped by the subsystem or pathway that their identifiers have in BiGG, VMH, KEGG or MetaCyc, so a group may be only a fragment of its pathway.

reaction | equation | compartment | EC | gene rule | PMID
Beta-glucosidase | H2O + Cellobiose => 2 D-Glucose | cytosol | 3.2.1.21, 3.2.1.74 | WP_005250470.1 | -
Maltose 6  phosphate glucosidase | H2O + Maltose 6'-phosphate => D-Glucose 6-phosphate + D-Glucose | cytosol | 3.2.1.122 | - | -
Alpha glucosidase | H2O + Maltose => 2 D-Glucose | cytosol | 3.2.1.20 | WP_005248221.1 | -
Maltose phosphorylase | Maltose + Phosphate => D-Glucose + Beta D Glucose 1 phosphate | cytosol | 2.4.1.8 | WP_037179006.1 | -

Genes: WP_005250470.1, WP_005248221.1, WP_037179006.1

Subsystem: Starch and sucrose metabolism